623.0 (lanl/friendlyNets): Streptomycin biosynthesis
Organism: Shigella flexneri
6 reactions and 8 genes.
The model file names no subsystems; reactions are grouped by the subsystem or pathway that their identifiers have in BiGG, VMH, KEGG or MetaCyc, so a group may be only a fragment of its pathway.

reaction | equation | compartment | EC | gene rule | PMID
rxn01675_c0: dTTP:alpha-D-glucose-1-phosphate thymidylyltransferase | Glucose-1-phosphate + TTP → PPi + dTDPglucose | cytosol | 2.7.7.24 | QKW73324.1 or QKW74772.1 | -
rxn01997_c0: dTDPglucose 4,6-hydro-lyase | dTDPglucose → H2O + dTDP-4-oxo-6-deoxy-D-glucose | cytosol | 4.2.1.46 | QKW74770.1 or QKW73325.1 | -
rxn02000_c0: dTDP-4-dehydro-6-deoxy-D-glucose 3,5-epimerase | dTDP-4-oxo-6-deoxy-D-glucose ⇌ dTDP-4-oxo-L-rhamnose | cytosol | 5.1.3.13 | QKW74773.1 | -
rxn02003_c0: dTDP-6-deoxy-L-mannose:NADP+ 4-oxidoreductase | dTDP-rhamnose + NADP ⇌ NADPH + H+ + dTDP-4-oxo-L-rhamnose | cytosol | 1.1.1.133 | QKW74771.1 | -
rxn00883_c0: 1D-myo-Inositol 3-phosphate phosphohydrolase | Inositol 3-phosphate + H2O → Phosphate + L-Inositol | cytosol | 3.1.3.25 | QKW74368.1 | -
rxn00216_c0: ATP:D-glucose 6-phosphotransferase | ATP + D-Glucose → ADP + H+ + D-glucose-6-phosphate | cytosol | 2.7.1.1, 2.7.1.2 | QKW74482.1 | -

Genes: QKW74773.1, QKW74770.1, QKW73325.1, QKW73324.1, QKW74772.1, QKW74368.1, QKW74482.1, QKW74771.1